Lysine biosynthesis - Actinomyces sp. HMT 175
KEGG pathway achn00300
Organism: Actinomyces sp. HMT 175 (Prokaryotes > Bacteria > Actinomycetota > Actinomyces)
Projected from a reference pathway through KEGG orthologs, so not all of it need apply to this organism.
Only part of this genome's gene assignments is listed here.
Class: Metabolism > Amino acid metabolism

## Reactions
- meso-2,6-Diaminoheptanedioate => L-Lysine. meso-2,6-Diaminoheptanedioate <=> L-Lysine + CO2 (R00451, EC 4.1.1.20). Catalysed by diaminopimelate decarboxylase: lysA (JJJ14_09165).
- 2,3,4,5-Tetrahydrodipicolinate => N-Succinyl-2-L-amino-6-oxoheptanedioate. Succinyl-CoA + 2,3,4,5-Tetrahydrodipicolinate + H2O <=> CoA + N-Succinyl-2-L-amino-6-oxoheptanedioate (R04365, EC 2.3.1.117). Catalysed by 2,3,4,5-tetrahydropyridine-2,6-dicarboxylate N-succinyltransferase: dapD (JJJ14_10280).

## Modules complete in this genome
- Lysine biosynthesis, DAP dehydrogenase pathway, aspartate => lysine (M00526)
